AGORA2 Escherichia coli O111 H8 str CFSAN001632: Pyrimidine synthesis
Organism: Escherichia coli O111 H8 str CFSAN001632
23 reactions and 17 genes.

1. Carbamoyl-Phosphate Synthase (Glutamine-Hydrolysing), EC 6.3.5.5
   2 ATP + L-glutamine + H2O + Bicarbonate -> 2 ADP + Carbamoyl phosphate + L-glutamate + 2 H+ + phosphate  (cytosol)
   Genes: 1232154.3.5269_4.peg or 1232154.3.5270_1.peg

2. aspartate carbamoyltransferase, EC 2.1.3.2
   L-aspartate + Carbamoyl phosphate -> N-Carbamoyl-L-aspartate + H+ + phosphate  (cytosol)
   Genes: 1232154.3.1086_5.peg

3. Dihydroorotase, EC 3.5.2.3
   (S)-dihydroorotate + H2O <-> N-Carbamoyl-L-aspartate + H+  (cytosol)
   Genes: 1232154.3.184_6.peg

4. CTP Synthase (Glutamine), EC 6.3.4.2
   ATP + L-glutamine + H2O + UTP -> ADP + CTP + L-glutamate + 2 H+ + phosphate  (cytosol)
   Genes: 1232154.3.3910_19.peg

5. dihydoorotic acid dehydrogenase (quinone8), EC 1.3.5.2
   (S)-dihydroorotate + Ubiquinone-8 -> Orotate + Ubiquinol-8  (cytosol)
   Genes: 1232154.3.1168_12.peg

6. Orotidine-5-phosphate pyrophosphate phosphoribosyltransferase, EC 2.4.2.10
   Orotate + 5-Phospho-alpha-D-ribose 1-diphosphate -> Orotidine 5-phosphate + Diphosphate  (cytosol)
   Genes: 1232154.3.4275_13.peg

7. Orotidine-5-Phosphate Decarboxylase, EC 4.1.1.23
   H+ + Orotidine 5-phosphate -> CO2 + UMP  (cytosol)
   Genes: 1232154.3.2253_14.peg

8. dihydroorotic acid (menaquinone-8), EC 1.3.5.2
   (S)-dihydroorotate + Menaquinone 8 -> Menaquinol 8 + Orotate  (cytosol)
   Genes: 1232154.3.1168_12.peg

9. Uridine Kinase (ATP:Uridine), EC 2.7.1.213, 2.7.1.48
   ATP + Uridine -> ADP + H+ + UMP  (cytosol)
   Genes: CFSAN001632_RS09130

10. cytidine kinase (dCTP:Cytidine), EC 2.7.1.48
   Cytidine + dCTP -> CMP + dCDP + H+  (cytosol)
   Genes: CFSAN001632_RS09130

11. cytidine kinase (dUTP:Cytidine), EC 2.7.1.48
   Cytidine + dUTP -> CMP + dUDP + H+  (cytosol)
   Genes: CFSAN001632_RS09130

12. cytidine kinase (dATP:Cytidine), EC 2.7.1.48
   Cytidine + dATP -> CMP + dADP + H+  (cytosol)
   Genes: CFSAN001632_RS09130

13. cytidine kinase (dGTP:Cytidine), EC 2.7.1.48
   Cytidine + dGTP -> CMP + dGDP + H+  (cytosol)
   Genes: CFSAN001632_RS09130

14. cytidine kinase (dTTP:Cytidine), EC 2.7.1.48
   Cytidine + dTTP -> CMP + dTDP + H+  (cytosol)
   Genes: CFSAN001632_RS09130

15. uridine kinase (GTP:Uridine), EC 2.7.1.48
   GTP + Uridine -> GDP + H+ + UMP  (cytosol)
   Genes: CFSAN001632_RS09130

16. uridine kinase (ITP:Uridine), EC 2.7.1.48
   ITP(3-) + Uridine -> H+ + IDP(3-) + UMP  (cytosol)
   Genes: CFSAN001632_RS09130

17. uridine kinase (UTP:Uridine), EC 2.7.1.48
   Uridine + UTP -> H+ + UDP + UMP  (cytosol)
   Genes: CFSAN001632_RS09130

18. uridine kinase (dCTP:Uridine), EC 2.7.1.48
   dCTP + Uridine -> dCDP + H+ + UMP  (cytosol)
   Genes: CFSAN001632_RS09130

19. uridine kinase (dUTP:Uridine), EC 2.7.1.48
   dUTP + Uridine -> dUDP + H+ + UMP  (cytosol)
   Genes: CFSAN001632_RS09130

20. uridine kinase (dATP:Uridine), EC 2.7.1.48
   dATP + Uridine -> dADP + H+ + UMP  (cytosol)
   Genes: CFSAN001632_RS09130

21. uridine kinase (dGTP:Uridine), EC 2.7.1.48
   dGTP + Uridine -> dGDP + H+ + UMP  (cytosol)
   Genes: CFSAN001632_RS09130

22. uridine kinase (dTTP:Uridine), EC 2.7.1.48
   dTTP + Uridine -> dTDP + H+ + UMP  (cytosol)
   Genes: CFSAN001632_RS09130

23. yUMP synthetase, EC 4.2.1.70
   alpha-D-Ribose 5-phosphate + uracil <-> H2O + Pseudouridine 5-phosphate  (cytosol)
   Genes: (CFSAN001632_RS02310 and CFSAN001632_RS16740) or (CFSAN001632_RS11750 and CFSAN001632_RS00810 and CFSAN001632_RS15090 and CFSAN001632_RS06210 and CFSAN001632_RS24915 and CFSAN001632_RS08570)

Genes: 1232154.3.1086_5.peg, 1232154.3.5269_4.peg, 1232154.3.5270_1.peg, 1232154.3.3910_19.peg, 1232154.3.1168_12.peg, 1232154.3.184_6.peg, 1232154.3.2253_14.peg, 1232154.3.4275_13.peg, CFSAN001632_RS09130, CFSAN001632_RS02310, CFSAN001632_RS16740, CFSAN001632_RS11750, CFSAN001632_RS00810, CFSAN001632_RS15090, CFSAN001632_RS06210, CFSAN001632_RS24915, CFSAN001632_RS08570